AGORA2 Streptococcus agalactiae GB00911: Glutathione metabolism
Organism: Streptococcus agalactiae GB00911
5 reactions and 7 genes.

reaction | equation | compartment | EC | gene rule | PMID
Alanyl Aminopeptidase (Cys-Gly) | L-cysteinylglycine + H2O => L-cysteine + Glycine | cytosol | 3.4.11.1, 3.4.11.2, 3.4.11.23, 3.4.13.-, 3.4.13.18 | (QOR44_RS04050 [WP_000631567.1] or SAG0356_RS119345) or SAG0356_RS116810 or SAG0356_RS113830 | -
Gamma-Glutamylcysteine Synthetase | ATP + L-cysteine + L-glutamate => ADP + gamma-L-Glutamyl-L-cysteine + H+ + phosphate | cytosol | 6.3.2.2 | SAG0356_RS112315 | -
Glutathione Synthetase | ATP + gamma-L-Glutamyl-L-cysteine + Glycine => ADP + Reduced glutathione + H+ + phosphate | cytosol | 6.3.2.3 | SAG0356_RS112315 | -
glutathione disulfide reductase | 2 Reduced glutathione + NADP+ <=> Oxidized glutathione + H+ + NADPH | cytosol | 1.8.1.7 | SAG0356_RS119780 | -
trypanothione:hydroperoxide oxidoreductase | N1,N8-Bis(glutathionyl)spermidine + Hydroperoxide <=> H2O + ROH + Trypanothione disulfide | cytosol | - | WP_000060536.1 | -